1014.5 (emmamglass/ProbioticsAndWomensHealth): Tyrosine metabolism
Organism: Weeksella virosa
6 reactions and 6 genes.
The model file names no subsystems; reactions are grouped by the subsystem or pathway that their identifiers have in BiGG, VMH, KEGG or MetaCyc, so a group may be only a fragment of its pathway.
Identifiers like sdj:NCTC13534_04674 are KEGG genes, often of other species, which seem to stand in for this genome's matching genes.

1. 3-Fumarylpyruvate Fumarylhydrolase, EC 3.7.1.-, 3.7.1.20, 3.7.1.5
   3-Fumarylpyruvate + H2O → Pyruvate + H+ + Fumarate  (cytosol)
   Genes: sdj:NCTC13534_04674

2. 3,4-Dihydroxy-L-Phenylalanine:Oxygen 4,5-Oxidoreductase (Recyclizing), EC 1.13.11.-, 1.13.11.29
   L-Dopa + O2 → 4-(L-Alanin-3-yl)-2-hydroxy-cis,cis-muconate 6-semialdehyde + H+  (cytosol)
   Genes: wvi:Weevi_0820 or mtv:RVBD_0781

3. Homogentisate 1,2-dioxygenase, EC 1.13.11.5
   O2 + Homogentisate → 4-Maleylacetoacetate + H+  (cytosol)
   Genes: wvi:Weevi_0210

4. Maleylacetoacetate Isomerase, EC 5.2.1.2
   4-Maleylacetoacetate ⇌ Fumarylacetoacetate  (cytosol)

5. 4-Fumarylacetoacetate fumarylhydrola, EC 3.7.1.2
   Fumarylacetoacetate + H2O → Fumarate + Acetoacetate + H+  (cytosol)
   Genes: wvi:Weevi_0208

6. L-Tyrosine Phenol-Lyase (Deaminating; Pyruvate-Forming), EC 4.1.99.2
   H2O + L-Tyrosine → Phenol + NH3 + Pyruvate  (cytosol)
   Genes: wvi:Weevi_1094

Genes: wvi:Weevi_0208, sdj:NCTC13534_04674, wvi:Weevi_0820, mtv:RVBD_0781, wvi:Weevi_0210, wvi:Weevi_1094